Cardiolipin Biosynthesis CL(i-12:0/i-13:0/i-14:0/i-13:0) (SMP0051537, PW052445)

Organism: Homo sapiens
Category: Metabolite Pathway / Disease

Description
Cardiolipin (CL) is an important component of the inner mitochondrial membrane where it constitutes about 20% of the total lipid composition. It is essential for the optimal function of numerous enzymes that are involved in mitochondrial energy metabolism. (Wikipedia) Cardiolipin biosynthesis occurs mainly in the mitochondria, but there also exists an alternative synthesis route for CDP-diacylglycerol that takes place in the endoplasmic reticulum. This second route may supplement this pathway. All membrane-localized enzymes are coloured dark green in the image. First, dihydroxyacetone phosphate (or glycerone phosphate) from glycolysis is used by the cytosolic enzyme glycerol-3-phosphate dehydrogenase [NAD(+)] to synthesize sn-glycerol 3-phosphate. Second, the mitochondrial outer membrane enzyme glycerol-3-phosphate acyltransferase esterifies an acyl-group to the sn-1 position of sn-glycerol 3-phosphate to form 1-acyl-sn-glycerol 3-phosphate (lysophosphatidic acid or LPA). Third, the enzyme 1-acyl-sn-glycerol-3-phosphate acyltransferase converts LPA into phosphatidic acid (PA or 1,2-diacyl-sn-glycerol 3-phosphate) by esterifying an acyl-group to the sn-2 position of the glycerol backbone. PA is then transferred to the inner mitochondrial membrane to continue cardiolipin synthesis. Fourth, magnesium-dependent phosphatidate cytidylyltransferase catalyzes the conversion of PA into CDP-diacylglycerol. Fifth, CDP-diacylglycerol--glycerol-3-phosphate 3-phosphatidyltransferase synthesizes phosphatidylglycerophosphate (PGP). Sixth, phosphatidylglycerophosphatase and protein-tyrosine phosphatase dephosphorylates PGP to form phosphatidylglycerol (PG). Last, cardiolipin synthase catalyzes the synthesis of cardiolipin by transferring a phosphatidyl group from a second CDP-diacylglycerol to PG. It requires a divalent metal cation cofactor. Newly synthesized cardiolipins undergo remodeling, a process carried out by the enzyme tafazzin. A mutated tafazzin gene disrupts this post-synthetic remodeling and causes Barth syndrome (BTHS), an X-linked human disease (PMID: 16973164). BTHS patients seem to lack acyl specificity and consequently, many potential cardiolipin species can exist (PMID: 16226238).

Reactions
1. NADH + Dihydroxyacetone phosphate + Hydrogen Ion => NAD + Glycerol 3-phosphate; catalyst: Glycerol-3-phosphate dehydrogenase [NAD(+)], cytoplasmic (GPD1)
2. Isododecanoyl-CoA + Glycerol 3-phosphate => Coenzyme A + LPA(i-12:0/0:0); catalyst: Glycerol-3-phosphate acyltransferase 1, mitochondrial (GPAM)
3. LPA(i-12:0/0:0) + Isotridecanoyl-CoA => PA(i-12:0/i-13:0) + Coenzyme A; catalyst: 1-acyl-sn-glycerol-3-phosphate acyltransferase epsilon (AGPAT5)
4. PA(i-12:0/i-13:0) + Cytidine triphosphate => Pyrophosphate + CDP-DG(i-12:0/i-13:0); catalyst: Phosphatidate cytidylyltransferase 2 (CDS2); EC 2.7.7.41
5. CDP-DG(i-12:0/i-13:0) + Glycerol 3-phosphate => Cytidine monophosphate + PGP(i-12:0/i-13:0); catalyst: CDP-diacylglycerol--glycerol-3-phosphate 3-phosphatidyltransferase, mitochondrial (PGS1); EC 2.7.8.5
6. Water + PGP(i-12:0/i-13:0) => PG(i-12:0/i-13:0) + Phosphate; catalyst: Phosphatidylglycerophosphatase and protein-tyrosine phosphatase 1 (PTPMT1)
7. CDP-DG(i-14:0/i-13:0) + PG(i-12:0/i-13:0) => Cytidine monophosphate + CL(i-12:0/i-13:0/i-14:0/i-13:0); catalyst: Cardiolipin synthase (CRLS1)

Linked pathways
Glycolysis via Dihydroxyacetone phosphate

Proteins
Phosphatidate cytidylyltransferase 2 (CDS2, O95674); Cardiolipin synthase (CRLS1, Q9UJA2); CDP-diacylglycerol--glycerol-3-phosphate 3-phosphatidyltransferase, mitochondrial (PGS1, Q32NB8); Glycerol-3-phosphate acyltransferase 1, mitochondrial (GPAM, Q9HCL2); Glycerol-3-phosphate dehydrogenase [NAD(+)], cytoplasmic (GPD1, P21695); Phosphatidylglycerophosphatase and protein-tyrosine phosphatase 1 (PTPMT1, Q8WUK0); 1-acyl-sn-glycerol-3-phosphate acyltransferase epsilon (AGPAT5, Q9NUQ2)

Metabolites
CDP-DG(i-12:0/i-13:0); CDP-DG(i-14:0/i-13:0); CL(i-12:0/i-13:0/i-14:0/i-13:0); Coenzyme A; Cytidine monophosphate; Cytidine triphosphate; Dihydroxyacetone phosphate; Glycerol 3-phosphate; Hydrogen Ion; Isododecanoyl-CoA; Isotridecanoyl-CoA; LPA(i-12:0/0:0); NAD; NADH; PA(i-12:0/i-13:0); PG(i-12:0/i-13:0); PGP(i-12:0/i-13:0); Phosphate; Pyrophosphate; Water

References
PMID 16678169, PMID 21173190, PMID 22409430, PMID 18238778, PMID 16460752, PMID 24549054, PMID 7772607, PMID 14702039, PMID 17974005